# Mycolic acid biosynthesis - Bacillus sp. X1(2014)
KEGG pathway gst00074
Organism: Bacillus sp. X1(2014) (Prokaryotes > Bacteria > Bacilli > Bacillus)
The steps and any description are KEGG's general ones. This genome's genes are matched to them by orthology.
Class: Metabolism > Lipid metabolism

Reactions
- Malonyl-CoA + Acyl-carrier protein => Malonyl-[acyl-carrier protein]. Malonyl-CoA + Acyl-carrier protein <=> CoA + Malonyl-[acyl-carrier protein] (R01626, EC 2.3.1.39). Catalysed by [acyl-carrier-protein] S-malonyltransferase: HW35_16640.
- Apo-[acyl-carrier protein] => Acyl-carrier protein. CoA + Apo-[acyl-carrier protein] <=> Adenosine 3',5'-bisphosphate + Acyl-carrier protein (R01625, EC 2.7.8.7). Catalysed by holo-[acyl-carrier protein] synthase: HW35_11410.

Other genes on the map
- HW35_16650: acyl carrier protein [K02078]
